Path2Models BMID000000142735: genome-scale metabolic model of Chlamydia trachomatis L2b/Ams3
Generated automatically from KEGG and MetaCyc with the SuBliMinaL Toolbox for the Path2Models project (PMID 24180668). The file also holds 915 placeholder transport steps without genes, one for each metabolite, which are not listed.

The model has 818 reactions, 1770 metabolites and 453 genes. Metabolites by compartment: intracellular 869, extracellular 868, biomass 33.
The model assigns no subsystems; reactions are grouped by the KEGG pathway of their KEGG reaction, so a group may be only a fragment of its pathway. Arrows are two-way because the pipeline did not curate directions.

Subsystems (reactions, genes):
- Reactions with no subsystem: 364, 152
- Purine metabolism: 48, 38
- Pyrimidine metabolism: 45, 36
- Fatty acid biosynthesis: 43, 11
- Glycolysis / Gluconeogenesis: 27, 31
- Aminoacyl-tRNA biosynthesis: 26, 42
- Pyruvate metabolism: 23, 26
- Citrate cycle (TCA cycle): 21, 20
- One carbon pool by folate: 21, 8
- Carbon fixation in photosynthetic organisms: 17, 19
- Phenylalanine, tyrosine and tryptophan biosynthesis: 17, 18
- Pentose phosphate pathway: 15, 19
- Carbon fixation pathways in prokaryotes: 15, 22
- Terpenoid backbone biosynthesis: 15, 18
- Valine, leucine and isoleucine degradation: 14, 10
- Peptidoglycan biosynthesis: 13, 15
- Folate biosynthesis: 13, 6
- Biotin metabolism: 13, 7
- Porphyrin and chlorophyll metabolism: 13, 20
- Methane metabolism: 12, 15
- Ubiquinone and other terpenoid-quinone biosynthesis: 12, 4
- Lysine biosynthesis: 12, 16
- Glycerophospholipid metabolism: 12, 21
- Lipopolysaccharide biosynthesis: 12, 16
- Amino sugar and nucleotide sugar metabolism: 11, 16
- Glycine, serine and threonine metabolism: 10, 15
- Riboflavin metabolism: 10, 10
- Starch and sucrose metabolism: 9, 10
- Glyoxylate and dicarboxylate metabolism: 8, 5
- Biosynthesis of unsaturated fatty acids: 7, 4
- Valine, leucine and isoleucine biosynthesis: 7, 2
- Pantothenate and CoA biosynthesis: 7, 5
- Fructose and mannose metabolism: 6, 7
- Cysteine and methionine metabolism: 5, 6
- Selenocompound metabolism: 5, 3
- Sulfur metabolism: 5, 2
- Galactose metabolism: 5, 2
- Butanoate metabolism: 5, 7
- Glutathione metabolism: 4, 5
- Alanine, aspartate and glutamate metabolism: 4, 3
- Nicotinate and nicotinamide metabolism: 4, 2
- Lipoic acid metabolism: 4, 5
- Propanoate metabolism: 3, 6
- D-Glutamine and D-glutamate metabolism: 3, 3
- Thiamine metabolism: 3, 5
- Glucosinolate biosynthesis: 3, 1
- Lysine degradation: 2, 3
- Glycerolipid metabolism: 2, 7
- Monoterpenoid biosynthesis: 2, 0
- Inositol phosphate metabolism: 1, 2
- Pentose and glucuronate interconversions: 1, 2
- Cyanoamino acid metabolism: 1, 2
- Benzoxazinoid biosynthesis: 1, 2
- Tetracycline biosynthesis: 1, 4
- Aflatoxin biosynthesis: 1, 4
- Zeatin biosynthesis: 1, 1
- Biosynthesis of ansamycins: 1, 1
- Toluene degradation: 1, 1
- Arginine and proline metabolism: 1, 1
- Fatty acid elongation: 1, 0
- Phenylalanine metabolism: 1, 1
- Tropane, piperidine and pyridine alkaloid biosynthesis: 1, 1
- D-Alanine metabolism: 1, 1
- alpha-Linolenic acid metabolism: 1, 1

Biomass reaction BIOMASS_REACTION: glycine + L-tyrosine zwitterion + L-aspartate(1-) + L-lysinium(1+) + L-threonine zwitterion + L-isoleucine zwitterion + L-leucine zwitterion + L-valine zwitterion + L-argininium(1+) + L-asparagine zwitterion + glutamate(1-) + L-glutamine zwitterion + L-proline + L-histidine zwitterion + L-alanine zwitterion + L-serine + L-cysteine zwitterion + L-methionine zwitterion + L-phenylalanine + L-tryptophan zwitterion + AMP + GMP(3-) + CMP + UMP(2-) + dAMP + dGMP(2-) + dCMP(2-) + dTMP + glycogen + ATP => ADP + phosphate + biomass